One subsystem of iCW773_fewerdemands_psilocybin - Copy (27410/group-assignment-2021-Group-13-Psilocybin-production-in-Corynebacterium-glutamicum), a genome-scale metabolic model of Corynebacterium glutamicum ATCC 13032: 109 reactions and 114 genes.
The model file names no subsystems; reactions are grouped by the subsystem or pathway that their identifiers have in BiGG, VMH, KEGG or MetaCyc, so a group may be only a fragment of its pathway.

1. acyL_carrier protein synthase, EC 2.7.8.7
   apoprotein + CoA => acyl carrier protein + H+ + Adenosine 3',5'_Bisphosphate  (cytosol)
   Genes: cg2738 or cg2969 or cg3179 Closed in the default model.

2. 4-amino-4_Deoxychorismate synthase, EC 2.6.1.85
   chorismate + L_Glutamine => 4-amino-4_Deoxychorismate + L_Glutamate  (cytosol)
   Genes: cg1134 Closed in the default model.

3. 4-aminobenzoate synthase, EC 4.1.3.38
   4-amino-4_Deoxychorismate => 4-Aminobenzoate + H+ + Pyruvate  (cytosol)
   Genes: cg2851 Closed in the default model.

4. dihydropteroate synthase, EC 2.5.1.15
   4-Aminobenzoate + 6-hydroxymethyL_dihydropterin pyrophosphate => Dihydropteroate + Diphosphate  (cytosol)
   Genes: cg1262 and cg2982 Closed in the default model.

5. dihydrofolate synthase, EC 6.3.2.12, 6.3.2.17
   ATP + Dihydropteroate + L_Glutamate => ADP + 7,8_Dihydrofolate + H+ + Phosphate  (cytosol)
   Genes: cg2608 Closed in the default model.

6. dihydrofolate reductase, EC 1.5.1.3
   7,8_Dihydrofolate + H+ + NADPH <=> NADP+ + 5,6,7,8-Tetrahydrofolate  (cytosol)
   Genes: cg0965

7. 1_Deoxy_D_xylulose 5-phosphate synthase, EC 2.2.1.7
   Glyceraldehyde 3-phosphate + H+ + Pyruvate => CO2 + 1_Deoxy_D_xylulose 5-phosphate  (cytosol)
   Genes: cg2083

8. 1_Deoxy_D_xylulose reductoisomerase, EC 1.1.1.267
   1_Deoxy_D_xylulose 5-phosphate + H+ + NADPH => 2-C_MethyL_D_erythritol 4-phosphate + NADP+  (cytosol)
   Genes: cg2208

9. 2-C_MethyL_D_erythritol 4-phosphate cytidylyltransferase, EC 2.7.7.60
   2-C_MethyL_D_erythritol 4-phosphate + CTP + H+ => 4-(cytidine 5'_Diphospho)-2-C_MethyL_D_erythritol + Diphosphate  (cytosol)
   Genes: cg2945

10. 4-(cytidine 5'_Diphospho)-2-C_MethyL_D_erythritol kinase, EC 2.7.1.148
   4-(cytidine 5'_Diphospho)-2-C_MethyL_D_erythritol + ATP => 2-phospho-4-(cytidine 5'_Diphospho)-2-C_MethyL_D_erythritol + ADP + H+  (cytosol)
   Genes: cg1039

11. 2-C_MethyL_D_erythritol 2,4-cyclodiphosphate synthase, EC 4.6.1.12
   2-phospho-4-(cytidine 5'_Diphospho)-2-C_MethyL_D_erythritol => 2-C_MethyL_D_erythritol 2,4-cyclodiphosphate + CMP  (cytosol)
   Genes: cg2944

12. 2C_MethyL_D_erythritol 2,4 cyclodiphosphate dehydratase
   2-C_MethyL_D_erythritol 2,4-cyclodiphosphate + NADH => 1-hydroxy-2_MethyL_2-_e_Butenyl 4_Diphosphate + H2O + NAD+  (cytosol)
   Genes: cg2206

13. 1-hydroxy-2_MethyL_2-_e_Butenyl 4_Diphosphate reductase (dmpp), EC 1.17.1.2
   1-hydroxy-2_MethyL_2-_e_Butenyl 4_Diphosphate + H+ + NADH => Dimethylallyl diphosphate + H2O + NAD+  (cytosol)
   Genes: cg1164

14. dimethylallyltranstransferase, EC 2.5.1.1
   Dimethylallyl diphosphate + Isopentenyl diphosphate => Geranyl diphosphate + Diphosphate  (cytosol)
   Genes: cg0723 and cg2384

15. geranyltranstransferase, EC 2.5.1.10
   Geranyl diphosphate + Isopentenyl diphosphate => Farnesyl diphosphate + Diphosphate  (cytosol)
   Genes: cg0723 or cg2784

16. Octaprenyl pyrophosphate synthase, EC 2.5.1.90
   Farnesyl diphosphate + 5 Isopentenyl diphosphate => alL_trans-Octaprenyl diphosphate + 5 Diphosphate  (cytosol)
   Genes: cg0559 Closed in the default model.

17. Undecaprenyl diphosphate synthase, EC 2.5.1, 2.5.1.31, 2.5.1.
   Farnesyl diphosphate + 8 Isopentenyl diphosphate => 8 Diphosphate + Undecaprenyl diphosphate  (cytosol)
   Genes: cg2508

18. isopentenyL_diphosphate D_isomerase, EC 5.3.3.2
   Isopentenyl diphosphate <=> Dimethylallyl diphosphate  (cytosol)
   Genes: cg2531

19. 1-hydroxy-2_MethyL_2-_e_Butenyl 4_Diphosphate reductase (ipdp), EC 1.17.1.2
   1-hydroxy-2_MethyL_2-_e_Butenyl 4_Diphosphate + H+ + NADH => H2O + Isopentenyl diphosphate + NAD+  (cytosol)
   Genes: cg1164

20. gamma-glutamylcysteine synthetase, EC 6.3.2.2
   ATP + L_Cysteine + L_Glutamate => ADP + Gamma-L-Glutamyl-L-cysteine + H+ + Phosphate  (cytosol)
   Genes: cg3031 Closed in the default model.

21. O-Phospho-4-hydroxy_L_threonine:2-oxoglutarate aminotransferase, EC 2.6.1.52
   L_Glutamate + 2-Oxo-3-hydroxy-4-phosphobutanoate => 2-Oxoglutarate + O-Phospho-4-hydroxy L threonine  (cytosol)
   Genes: cg0948 Closed in the default model.

22. 2_SuccinyL_5-enolpyruvyL_6-hydroxy-3-cyclohexene-1-carboxylate synthase, EC 2.2.1.9
   2-Oxoglutarate + H+ + Isochorismate => 2-succinyl-5-enolpyruvyl-6-hydroxy-3-cyclohexene-1-carboxylate + CO2  (cytosol)
   Genes: cg0552 Closed in the default model.

23. glutamyL_tRNA synthetase, EC 6.1.1, 6.1.1.17, 6.1.1.24
   ATP + L_Glutamate + tRNA (Glu) => AMP + L GlutamyL tRNA(Glu) + Diphosphate  (cytosol)
   Genes: cg0289 and cg1463 and (cgtRNA_3554 or cgtRNA_3556 or cgtRNA_3557 or cgtRNA_3584)

24. glutamyL_tRNA reductase, EC 1.2.1.70
   L GlutamyL tRNA(Glu) + H+ + NADPH => L_Glutamate 1_Semialdehyde + NADP+ + tRNA (Glu)  (cytosol)
   Genes: cg0417

25. glutamate-1_Semialdehyde aminotransferase, EC 5.4.3.8
   L_Glutamate 1_Semialdehyde => 5-Amino-4-oxopentanoate  (cytosol)
   Genes: cg0518

26. porphobilinogen synthase, EC 4.2.1.24
   2 5-Amino-4-oxopentanoate => 2 H2O + H+ + Porphobilinogen  (cytosol)
   Genes: cg0512

27. hydroxymethylbilane synthase, EC 2.5.1.61, 4.3.1.8
   H2O + 4 Porphobilinogen => Hydroxymethylbilane + 4 Ammonium  (cytosol)
   Genes: cg0498

28. uroporphyrinogen-III synthase, EC 4.2.1.75
   Hydroxymethylbilane => H2O + Uroporphyrinogen III  (cytosol)
   Genes: cg0510

29. uroporphyrinogen methyltransferase, EC 2.1.1.107
   2 S-AdenosyL L methionine + Uroporphyrinogen III => 2 S-AdenosyL L homocysteine + dihydrosirohydrochlorin（precorrin 2） + H+  (cytosol)
   Genes: cg0510 or cg2189 Closed in the default model.

30. uroporphyrinogen decarboxylase (uroporphyrinogen III), EC 4.1.1.37
   4 H+ + Uroporphyrinogen III => 4 CO2 + Coproporphyrinogen III  (cytosol)
   Genes: cg0516

31. coproporphyrinogen oxidase (O2 required), EC 1.3.3.3
   Coproporphyrinogen III + 2 H+ + O2 => 2 CO2 + 2 H2O + Protoporphyrinogen IX  (cytosol)

32. protoporphyrinogen oxidase (aerobic), EC 1.3.3.4
   1.5 O2 + Protoporphyrinogen IX => 3 H2O + Protoporphyrin  (cytosol)
   Genes: cg0517

33. Ferrochelatase, EC 4.99.1.1
   Fe2+ + Protoporphyrin => 2 H+ + Protoheme  (cytosol)
   Genes: cg1734 and cg2874

34. protoporphyrinogen oxidase (anaerobic), EC 1.3.3.4
   3 Fumarate + Protoporphyrinogen IX => Protoporphyrin + 3 Succinate  (cytosol)
   Genes: cg0517

35. Oxygen Independent coproporphyrinogen-III oxidase, EC 1.3.98.3, 1.3.99.22
   2 S-AdenosyL L methionine + Coproporphyrinogen III => 2 CO2 + 2 5'_Deoxyadenosine + 2 L_Methionine + Protoporphyrinogen IX  (cytosol)
   Genes: cg2517 Closed in the default model.

36. Adenosyl cobinamide kinase, EC 2.7.1.156
   Adenosyl cobinamide + ATP => Adenosyl cobinamide phosphate + ADP + H+  (cytosol)
   Genes: cg2413 Closed in the default model.

37. Adenosyl cobinamide phosphate guanyltransferase, EC 2.7.7.62
   Adenosyl cobinamide phosphate + GTP + H+ => Adenosine-GDP-cobinamide + Diphosphate  (cytosol)
   Genes: cg2413 Closed in the default model.

38. Adenosylcobalamin 5'-phosphate synthase, EC 2.7.8.26
   Adenosine-GDP-cobinamide + N1-(alpha-D-ribosyl)-5,6-dimethylbenzimidazole => Adenosylcobalamin + GMP + H+  (cytosol)
   Genes: cg0299 and cg2415 Closed in the default model.

39. adenosylmethionine-8-amino-7-oxononanoate transaminase, EC 2.6.1.62
   8-Amino-7-oxononanoate + S-AdenosyL L methionine => S-AdenosyL 4 Methylthio-2-oxobutanoate + 7,8_Diaminononanoate  (cytosol)
   Genes: cg2885 Closed in the default model.

40. dethiobiotin synthase, EC 6.3.3.3
   ATP + CO2 + 7,8_Diaminononanoate => ADP + Dethiobiotin + 3 H+ + Phosphate  (cytosol)
   Genes: cg2886 Closed in the default model.

41. Biotin synthase, EC 2.8.1.6
   S-AdenosyL L methionine + Dethiobiotin + Sulfur => Biotin + 5'_Deoxyadenosine + H+ + L_Methionine  (cytosol)
   Genes: cg0095 Closed in the default model.

42. S-adenosylmethione:2_Demthylmenaquinole methyltransferase (menaquinone 8), EC 2.1.1.163
   2_Demethylmenaquinol 8 + S-AdenosyL L methionine => S-AdenosyL L homocysteine + H+ + Menaquinol 8  (cytosol)
   Genes: cg0556 Closed in the default model.

43. aspartate 1_Decarboxylase, EC 4.1.1.11, 4.1.1.15
   L_Aspartate + H+ => beta-Alanine + CO2  (cytosol)
   Genes: cg0172

44. pantothenate synthase, EC 6.3.2.1
   beta-Alanine + ATP + (R)-Pantoate => AMP + H+ + (R)-Pantothenate + Diphosphate  (cytosol)
   Genes: cg0148 and cg2975

45. pantothenate kinase, EC 2.7.1.33
   ATP + (R)-Pantothenate => D_4'-Phosphopantothenate + ADP + H+  (cytosol)
   Genes: cg1132

46. phosphopantothenate-cysteine ligase, EC 6.3.2.5
   D_4'-Phosphopantothenate + CTP + L_Cysteine => N-((R)-4-Phosphopantothenoyl) L cysteine + CMP + H+ + Diphosphate  (cytosol)
   Genes: cg1807

47. phosphopantothenoylcysteine decarboxylase, EC 4.1.1.36
   N-((R)-4-Phosphopantothenoyl) L cysteine + H+ => CO2 + Pantetheine 4'-phosphate  (cytosol)
   Genes: cg1807

48. pantetheine-phosphate adenylyltransferase, EC 2.7.7.3
   ATP + H+ + Pantetheine 4'-phosphate => Dephospho-CoA + Diphosphate  (cytosol)
   Genes: cg1501

49. dephospho-CoA kinase, EC 2.7.1.24
   ATP + Dephospho-CoA => ADP + CoA + H+  (cytosol)
   Genes: cg1538

50. L_aspartate oxidase, EC 1.5.99
   L_Aspartate + Fumarate => H+ + Iminoaspartate + Succinate  (cytosol)

51. quinolinate synthase, EC 2.5.1.72
   Dihydroxyacetone phosphate + Iminoaspartate => 2 H2O + Phosphate + Quinolinate  (cytosol)
   Genes: cg1216

52. nicotinate-nucleotide diphosphorylase (carboxylating), EC 2.4.2.19
   2 H+ + 5-Phospho-alpha_D_ribose 1_Diphosphate + Quinolinate => CO2 + Nicotinate D_ribonucleotide + Diphosphate  (cytosol)
   Genes: cg1215

53. Nicotinate-nucleotide dimethylbenzimidazole phosphoribosyltransferase, EC 2.4.2.21
   5,6_Dimethylbenzimidazole + Nicotinate D_ribonucleotide => N1-(5-Phospho-alpha D ribosyl)-5,6 Dimethylbenzimidazole + H+ + Nicotinate  (cytosol)
   Genes: cg2414 Closed in the default model.

54. alpha_Ribazole 5-phosphate phosphatase, EC 3.1.3.73
   N1-(5-Phospho-alpha D ribosyl)-5,6 Dimethylbenzimidazole + H2O => Phosphate + N1-(alpha-D-ribosyl)-5,6-dimethylbenzimidazole  (cytosol)
   Genes: cg0745 Closed in the default model.

55. nicotinic acid mononucleotide pyrophosphorylase, EC 6.3.4.21
   ATP + H2O + Nicotinate + 5-Phospho-alpha_D_ribose 1_Diphosphate => ADP + Nicotinate D_ribonucleotide + Phosphate + Diphosphate  (cytosol)
   Genes: cg2774 Closed in the default model.

56. cyclic pyranopterin monophosphate synthase, EC 4.1.99.18
   GTP + H2O => Cyclic pyranopterin monophosphate + Diphosphate  (cytosol)
   Genes: cg1352 or cg0259 Closed in the default model.

57. molybdopterin synthase
   Cyclic pyranopterin monophosphate + Cu2+ + 2 MoaD Protein with thiocarboxylate => 5 H+ + 2 MoaD Protein with carboxylate + Molybdopterin  (cytosol)
   Genes: cg0258 Closed in the default model.

58. molybdopterin synthase sulfurylase
   ATP + H+ + MoaD Protein with carboxylate => MoaD Protein with bound AMP + Diphosphate  (cytosol)
   Genes: cg0257 Closed in the default model.

59. molybdopterin adenylyltransferase, EC 2.7.7.75
   ATP + H+ + Molybdopterin => Adenylated molybdopterin + Diphosphate  (cytosol)
   Genes: cg1346 Closed in the default model.

60. bis_Molybdenum cofactor synthase
   Molybdenum cofactor + Adenylated molybdopterin => AMP + Bis-molybdenum cofactor + Cu2+  (cytosol)
   Genes: cg0261 or cg1005 or cg1351 Closed in the default model.

61. tungsten bispterin cofactor synthase
   Adenylated molybdopterin + Tungsten binding cofactor => AMP + Tungsten bispterin cofactor + Cu2+  (cytosol)
   Genes: cg0261 or cg1005 or cg1351 Closed in the default model.

62. molybdenum cofactor synthase
   2 H+ + Molybdate + Adenylated molybdopterin => AMP + Cu2+ + H2O + Molybdenum cofactor  (cytosol)
   Genes: cg0261 or cg1005 or cg1351 Closed in the default model.

63. tungsten pterin cofactor synthase
   2 H+ + Adenylated molybdopterin + tungstate => AMP + Cu2+ + H2O + Tungsten binding cofactor  (cytosol)
   Genes: cg0261 or cg1005 or cg1351 Closed in the default model.

64. 3,4_Dihydroxy-2_Butanone-4-phosphate synthase, EC 4.1.99.12
   D_Ribulose 5-phosphate => 3,4_Dihydroxy-2_Butanone 4-phosphate + Formate + H+  (cytosol)
   Genes: cg1798 Closed in the default model.

65. riboflavin synthase, EC 2.5.1.78, 2.5.1.9
   4-(1 D Ribitylamino)-5-aminouracil + 3,4_Dihydroxy-2_Butanone 4-phosphate => 6,7 DimethyL 8-(1 D ribityl)lumazine + 2 H2O + Phosphate  (cytosol)
   Genes: cg1797 Closed in the default model.

66. riboflavin synthase, EC 2.5.1.9
   2 6,7 DimethyL 8-(1 D ribityl)lumazine => 4-(1 D Ribitylamino)-5-aminouracil + Riboflavin  (cytosol)
   Genes: cg1799 Closed in the default model.

67. riboflavin kinase, EC 2.7.1.26
   ATP + Riboflavin => ADP + FMN + H+  (cytosol)
   Genes: cg2169 Closed in the default model.

68. FMN adenylyltransferase, EC 2.7.7.2
   ATP + FMN + H+ => FAD + Diphosphate  (cytosol)
   Genes: cg2169 Closed in the default model.

69. 4-amino-2_MethyL_5-phosphomethylpyrimidine synthetase
   4-Amino-2 MethyL 5-phosphomethylpyrimidine + 2 Formate + 3 H+ + NADH => 5-amino-1-(5-phospho D ribosyl)imidazole + H2O + NAD+  (cytosol)
   Genes: cg1476

70. diaminohydroxyphosphoribosylaminopryrimidine deaminase (25drapp), EC 3.5.4.26
   2,5_Diamino-6-(ribosylamino)-4-(3H)-pyrimidinone 5'-phosphate + H2O + H+ => 5-Amino-6-(5'-phosphoribosylamino)uracil + Ammonium  (cytosol)
   Genes: cg1800 or cg2076 Closed in the default model.

71. GDP diphosphokinase, EC 2.7.6.5
   ATP + GDP => AMP + H+ + Guanosine 3',5'_Bis(diphosphate)  (cytosol)
   Genes: cg1330

72. guanosine-3',5'_Bis(diphosphate) 3'_Diphosphatase, EC 3.1.7.2
   H2O + Guanosine 3',5'_Bis(diphosphate) => GDP + Diphosphate  (cytosol)
   Genes: cg1861

73. glutathione oxidoreductase, EC 1.8.1.7
   Oxidized glutathione + H+ + NADPH => 2 Reduced glutathione + NADP+  (cytosol)
   Genes: cg2194 Closed in the default model.

74. glutathione hydralase, EC 3.4.19, 3.4.19.13
   Reduced glutathione + H2O => Cys-Gly + L_Glutamate  (cytosol)
   Genes: cg1090 Closed in the default model.

75. GTP cyclohydrolase I, EC 3.5.4.16
   GTP + H2O => 2-Amino-4-hydroxy-6-(erythro-1,2,3-trihydroxypropyl)dihydropteridine triphosphate + Formate + H+  (cytosol)
   Genes: cg2983 Closed in the default model.

76. dihydroneopterin triphosphate 2'-epimerase, EC 5.1.99.
   2-Amino-4-hydroxy-6-(erythro-1,2,3-trihydroxypropyl)dihydropteridine triphosphate => Dihydromonapterin-triphosphate  (cytosol)
   Genes: cg2981 Closed in the default model.

77. GTP diphosphokinase, EC 2.7.6.5
   ATP + GTP => AMP + Guanosine 3'_Diphosphate 5'-triphosphate + H+  (cytosol)
   Genes: cg1861

78. guanosine 3'_Diphosphate 5'-triphosphate 3'_Diphosphatase, EC 3.1.7.2
   Guanosine 3'_Diphosphate 5'-triphosphate + H2O => GTP + Diphosphate  (cytosol)
   Genes: cg1485

79. guanosine-5'-triphosphate,3'_Diphosphate diphosphatase, EC 3.6.1.11, 3.6.1.40
   Guanosine 3'_Diphosphate 5'-triphosphate + H2O => H+ + Phosphate + Guanosine 3',5'_Bis(diphosphate)  (cytosol)
   Genes: cg1115 or cg0448

80. hydroxyethylthiazole kinase, EC 2.7.1.50
   4 MethyL 5-(2-hydroxyethyl)-thiazole + ATP => 4 MethyL 5-(2-phosphoethyl)-thiazole + ADP + H+  (cytosol)
   Genes: cg1655 Closed in the default model.

81. thiamine-phosphate diphosphorylase, EC 2.5.1.3
   2_MethyL_4-amino-5-hydroxymethylpyrimidine diphosphate + 4 MethyL 5-(2-phosphoethyl)-thiazole + H+ => Diphosphate + Thiamin monophosphate  (cytosol)
   Genes: cg1654 or cg2236 or cg0127 Closed in the default model.

82. thiamine-phosphate kinase, EC 2.7.4.16
   ATP + Thiamin monophosphate => ADP + Thiamin diphosphate  (cytosol)
   Genes: cg1495 Closed in the default model.

83. 6-hydroxymethyL_dihydropterin pyrophosphokinase, EC 2.7.6.3
   6-hydroxymethyl dihydropterin + ATP => 6-hydroxymethyL_dihydropterin pyrophosphate + AMP + H+  (cytosol)
   Genes: cg2979 Closed in the default model.

84. isochorismate synthase, EC 5.4.4.2
   chorismate => Isochorismate  (cytosol)
   Genes: cg1462 Closed in the default model.

85. Lipoate-ATP adenylate transferase, EC 2.7.7.63, 6.3.1.20
   ATP + Lipoate => Lipoyl-AMP + Diphosphate  (cytosol)
   Genes: cg1222 Closed in the default model.

86. LipoyL_adenylate protein ligase
   Lipoyl-AMP => AMP + Lipoate (protein bound)  (cytosol)
   Genes: cg1222 Closed in the default model.

87. Lipoyl(octanoyl) transferase
   H+ + OctanoyL_ACP (n-C8:0ACP) => acyl carrier protein + Octanoate (protein bound)  (cytosol)
   Genes: cg2422 Closed in the default model.

88. Lipoate synthase
   [4Fe-4S] iron-sulfur cluster + 2 S-AdenosyL L methionine + H+ + NAD+ + Octanoate (protein bound) => [2Fe-2S] iron-sulfur cluster + 2 5'_Deoxyadenosine + 2 Fe2+ + Lipoate (protein bound) + 2 L_Methionine + NADH  (cytosol)
   Genes: cg2423 Closed in the default model.

89. 3_MethyL_2-oxobutanoate hydroxymethyltransferase, EC 2.1.2.11
   3 MethyL 2-oxobutanoate + H2O + 5,10_Methylenetetrahydrofolate => 2_Dehydropantoate + 5,6,7,8-Tetrahydrofolate  (cytosol)
   Genes: cg0149

90. 2_Dehydropantoate 2_Reductase, EC 1.1.1.169
   2_Dehydropantoate + H+ + NADPH => NADP+ + (R)-Pantoate  (cytosol)
   Genes: cg1239

91. NAD diphosphatase, EC 3.6.1.22, 3.6.1.9
   H2O + NAD+ => AMP + 2 H+ + NMN  (cytosol)
   Genes: cg0888 or cg1401 Closed in the default model.

92. NAD kinase, EC 2.7.1.23
   ATP + NAD+ => ADP + H+ + NADP+  (cytosol)
   Genes: cg1601

93. NADP phosphatase, EC 3.1.3.-, 3.1.3.1, 3.1.3.2
   H2O + NADP+ => NAD+ + Phosphate  (cytosol)
   Genes: cg0360 or cg0495 or cg1303

94. NAD synthase (nh3), EC 6.3.1.5, 6.3.5.1
   ATP + Deamino-NAD+ + Ammonium => AMP + H+ + NAD+ + Diphosphate  (cytosol)
   Genes: cg2792

95. nicotinamidase, EC 3.5.1.19
   H2O + Nicotinamide => Nicotinate + Ammonium  (cytosol)
   Genes: cg2734 Closed in the default model.

96. Octanoate non_Lipoylated apo domain ligase
   ATP + H+ + octanoate (n-C8:0) => AMP + Octanoate (protein bound) + Diphosphate  (cytosol)
   Genes: cg1222 Closed in the default model.

97. 2-OctaprenyL_6_Methoxy_Benzoquinol methylase, EC 2.1.1.201
   2-Octaprenyl-6-methoxy-1,4-benzoquinol + S-AdenosyL L methionine => 2-Octaprenyl-3-methyl-6-methoxy- 1,4-benzoquinol + S-AdenosyL L homocysteine + H+  (cytosol)
   Genes: cg0556 Closed in the default model.

98. pyridoxamine kinase, EC 2.7.1.35
   ATP + Pyridoxamine => ADP + H+ + Pyridoxamine 5'-phosphate  (cytosol)
   Genes: cg1041 and cg3409 Closed in the default model.

99. pyridoxal kinase, EC 2.7.1.35
   ATP + Pyridoxal => ADP + H+ + Pyridoxal 5'-phosphate  (cytosol)
   Genes: cg1041 and cg3409 Closed in the default model.

100. D_alanine transaminase
   D_Alanine + Pyridoxal 5'-phosphate => Pyridoxamine 5'-phosphate + Pyruvate  (cytosol)
   Genes: cg1133 Closed in the default model.

101. alanine transaminase
   L_Alanine + Pyridoxal 5'-phosphate => Pyridoxamine 5'-phosphate + Pyruvate  (cytosol)
   Genes: cg1133 Closed in the default model.

102. pyridoxine kinase, EC 2.7.1.35
   ATP + Pyridoxine => ADP + H+ + Pyridoxine 5'-phosphate  (cytosol)
   Genes: cg1041 and cg3409 Closed in the default model.

103. o_Succinylbenzoate-CoA ligase, EC 6.2.1.26
   ATP + CoA + o_Succinylbenzoate => AMP + Diphosphate + O SuccinylbenzoyL CoA  (cytosol)
   Genes: cg0533 Closed in the default model.

104. 1,4_Dihydroxy-2-napthoyL_CoA synthase
   H+ + O SuccinylbenzoyL CoA => 1,4-dihydroxy-2-napthoyl-CoA + H2O  (cytosol)
   Genes: cg2548 Closed in the default model.

105. 1,4_Dihydroxy-2-napthoyL_CoA thioesterase
   1,4-dihydroxy-2-napthoyl-CoA + H2O => CoA + 1,4_Dihydroxy-2-naphthoate + H+  (cytosol)
   Genes: cg1873 Closed in the default model.

106. naphthoate synthase, EC 4.1.3.36
   O SuccinylbenzoyL CoA => CoA + 1,4_Dihydroxy-2-naphthoate  (cytosol)
   Genes: cg0548 Closed in the default model.

107. tyrosine lyase, EC 4.1.99.19
   S-AdenosyL L methionine + NADPH + L_Tyrosine => P-Cresol + 5'_Deoxyadenosine + Dehydroglycine + H+ + L_Methionine + NADP+  (cytosol)
   Genes: cg2239 Closed in the default model.

108. 2_MethyL_4-amino-5-hydroxymethylpyrimidine diphosphatase
   2_MethyL_4-amino-5-hydroxymethylpyrimidine diphosphate + H2O => 4-Amino-2 MethyL 5-phosphomethylpyrimidine + H+ + Phosphate  (cytosol)
   Genes: cg1329

109. phosphomethylpyrimidine kinase, EC 2.7.4.7
   4-Amino-2 MethyL 5-phosphomethylpyrimidine + ATP => 2_MethyL_4-amino-5-hydroxymethylpyrimidine diphosphate + ADP  (cytosol)
   Genes: cg1654

Subsystem: Cofactor and Prosthetic Group Biosynthesis